Cardiolipin Biosynthesis CL(i-13:0/i-13:0/i-13:0/i-16:0) (SMP0057342, PW058263)

Organism: Homo sapiens
Category: Disease

Steps
1. NADH + Dihydroxyacetone phosphate + Hydrogen Ion => NAD + Glycerol 3-phosphate; catalyst: Glycerol-3-phosphate dehydrogenase [NAD(+)], cytoplasmic (GPD1)
2. Isotridecanoyl-CoA + Glycerol 3-phosphate => Coenzyme A + LPA(i-13:0/0:0); catalyst: Glycerol-3-phosphate acyltransferase 1, mitochondrial (GPAM)
3. LPA(i-13:0/0:0) + Isotridecanoyl-CoA => Coenzyme A + PA(i-13:0/i-13:0); catalyst: 1-acyl-sn-glycerol-3-phosphate acyltransferase epsilon (AGPAT5)
4. Cytidine triphosphate + PA(i-13:0/i-13:0) => CDP-DG(i-13:0/i-13:0) + Pyrophosphate; catalyst: Phosphatidate cytidylyltransferase 2 (CDS2); EC 2.7.7.41
5. CDP-DG(i-13:0/i-13:0) + Glycerol 3-phosphate => Cytidine monophosphate + PGP(i-13:0/i-13:0); catalyst: CDP-diacylglycerol--glycerol-3-phosphate 3-phosphatidyltransferase, mitochondrial (PGS1); EC 2.7.8.5
6. Water + PGP(i-13:0/i-13:0) => Phosphate + PG(i-13:0/i-13:0); catalyst: Phosphatidylglycerophosphatase and protein-tyrosine phosphatase 1 (PTPMT1)
7. CDP-DG(i-13:0/i-16:0) + PG(i-13:0/i-13:0) => Cytidine monophosphate + CL(i-13:0/i-13:0/i-13:0/i-16:0); catalyst: Cardiolipin synthase (CRLS1)

Linked pathways
Glycolysis via Dihydroxyacetone phosphate

Proteins
Phosphatidate cytidylyltransferase 2 (CDS2, O95674); Cardiolipin synthase (CRLS1, Q9UJA2); CDP-diacylglycerol--glycerol-3-phosphate 3-phosphatidyltransferase, mitochondrial (PGS1, Q32NB8); Glycerol-3-phosphate acyltransferase 1, mitochondrial (GPAM, Q9HCL2); Glycerol-3-phosphate dehydrogenase [NAD(+)], cytoplasmic (GPD1, P21695); Phosphatidylglycerophosphatase and protein-tyrosine phosphatase 1 (PTPMT1, Q8WUK0); 1-acyl-sn-glycerol-3-phosphate acyltransferase epsilon (AGPAT5, Q9NUQ2)

Metabolites
CDP-DG(i-13:0/i-13:0); CDP-DG(i-13:0/i-16:0); CL(i-13:0/i-13:0/i-13:0/i-16:0); Coenzyme A; Cytidine monophosphate; Cytidine triphosphate; Dihydroxyacetone phosphate; Glycerol 3-phosphate; Hydrogen Ion; Isotridecanoyl-CoA; LPA(i-13:0/0:0); NAD; NADH; PA(i-13:0/i-13:0); PG(i-13:0/i-13:0); PGP(i-13:0/i-13:0); Phosphate; Pyrophosphate; Water

Summary
Cardiolipin (CL) is an important component of the inner mitochondrial membrane where it constitutes about 20% of the total lipid composition. It is essential for the optimal function of numerous enzymes that are involved in mitochondrial energy metabolism. (Wikipedia) Cardiolipin biosynthesis occurs mainly in the mitochondria, but there also exists an alternative synthesis route for CDP-diacylglycerol that takes place in the endoplasmic reticulum. This second route may supplement this pathway. All membrane-localized enzymes are coloured dark green in the image. First, dihydroxyacetone phosphate (or glycerone phosphate) from glycolysis is used by the cytosolic enzyme glycerol-3-phosphate dehydrogenase [NAD(+)] to synthesize sn-glycerol 3-phosphate. Second, the mitochondrial outer membrane enzyme glycerol-3-phosphate acyltransferase esterifies an acyl-group to the sn-1 position of sn-glycerol 3-phosphate to form 1-acyl-sn-glycerol 3-phosphate (lysophosphatidic acid or LPA). Third, the enzyme 1-acyl-sn-glycerol-3-phosphate acyltransferase converts LPA into phosphatidic acid (PA or 1,2-diacyl-sn-glycerol 3-phosphate) by esterifying an acyl-group to the sn-2 position of the glycerol backbone. PA is then transferred to the inner mitochondrial membrane to continue cardiolipin synthesis. Fourth, magnesium-dependent phosphatidate cytidylyltransferase catalyzes the conversion of PA into CDP-diacylglycerol. Fifth, CDP-diacylglycerol--glycerol-3-phosphate 3-phosphatidyltransferase synthesizes phosphatidylglycerophosphate (PGP). Sixth, phosphatidylglycerophosphatase and protein-tyrosine phosphatase dephosphorylates PGP to form phosphatidylglycerol (PG). Last, cardiolipin synthase catalyzes the synthesis of cardiolipin by transferring a phosphatidyl group from a second CDP-diacylglycerol to PG. It requires a divalent metal cation cofactor. Newly synthesized cardiolipins undergo remodeling, a process carried out by the enzyme tafazzin. A mutated tafazzin gene disrupts this post-synthetic remodeling and causes Barth syndrome (BTHS), an X-linked human disease (PMID: 16973164). BTHS patients seem to lack acyl specificity and consequently, many potential cardiolipin species can exist (PMID: 16226238).

References
PMID 16678169, PMID 21173190, PMID 22409430, PMID 18238778, PMID 16460752, PMID 24549054, PMID 7772607, PMID 14702039, PMID 17974005